Glycine, serine and threonine metabolism in an organism or community that the file does not name
Subsystem of model_saz_final (SophiaSantos/DesignOptimizationMicrobialCommunities), a genome-scale metabolic model of an organism or community that the file does not name. It holds 19 reactions and 18 genes.

1. Acetyl-CoA + Glycine <=> CoA + L-2-Amino-3-oxobutanoic acid, EC 2.3.1.29
   Glycine + Acetyl-CoA <-> CoA + L-2-Amino-3-oxobutanoic acid  (cytoplasmic)
   Genes: SULAZ_0385

2. L-Threonine + NAD+ <=> L-2-Amino-3-oxobutanoic acid + NADH + H+, EC 1.1.1.103
   L-Threonine + NAD+ <-> NADH + H+ + L-2-Amino-3-oxobutanoic acid  (cytoplasmic)
   Genes: SULAZ_1094

3. D-Glycerate + NAD+ <=> Hydroxypyruvate + NADH + H+, EC 1.1.1.29, 1.1.1.81, 1.1.1.26
   NAD+ + D-Glycerate <-> NADH + Hydroxypyruvate + H+  (cytoplasmic)
   Genes: SULAZ_0219 or SULAZ_1655

4. L-Serine + Pyruvate <=> Hydroxypyruvate + L-Alanine, EC 2.6.1.51
   L-Serine + Pyruvate <-> L-Alanine + Hydroxypyruvate  (cytoplasmic)
   Genes: SULAZ_0586

5. D-Glycerate + NADP+ <=> Hydroxypyruvate + NADPH + H+, EC 1.1.1.79, 1.1.1.81
   NADP+ + D-Glycerate <-> NADPH + Hydroxypyruvate + H+  (cytoplasmic)
   Genes: SULAZ_1655 or SULAZ_0219

6. 5,10-Methylenetetrahydrofolate + Glycine + H2O <=> Tetrahydrofolate + L-Serine, EC 2.1.2.1
   5,10-Methylenetetrahydrofolate + Glycine + H2O <-> L-Serine + Tetrahydrofolate  (cytoplasmic)
   Genes: glyA

7. L-Serine + Indoleglycerol phosphate => L-Tryptophan + D-Glyceraldehyde 3-phosphate + H2O, EC 4.2.1.20
   L-Serine + Indoleglycerol phosphate -> D-Glyceraldehyde 3-phosphate + L-Tryptophan + H2O  (cytoplasmic)
   Genes: trpA and trpB

8. Glycine + H2O + Oxygen => Glyoxylate + Ammonia + Hydrogen peroxide, EC 1.4.3.3, 1.4.3.19
   Oxygen + Glycine + H2O -> Glyoxylate + Ammonia + Hydrogen peroxide  (cytoplasmic)
   Genes: thiO

9. Glycine + 2-Oxoglutarate <=> Glyoxylate + L-Glutamate, EC 2.6.1.44, 2.6.1.4
   Glycine + 2-Oxoglutarate <-> Glyoxylate + L-Glutamate  (cytoplasmic)
   Genes: SULAZ_0586

10. 3-Phosphonooxypyruvate + L-Glutamate <=> O-Phospho-L-serine + 2-Oxoglutarate, EC 2.6.1.52
   3-Phosphonooxypyruvate + L-Glutamate <-> O-Phospho-L-serine + 2-Oxoglutarate  (cytoplasmic)
   Genes: SULAZ_0352

11. O-Phospho-L-serine + H2O => L-Serine + Orthophosphate, EC 3.1.3.3
   O-Phospho-L-serine + H2O -> L-Serine + Orthophosphate  (cytoplasmic)
   Genes: SULAZ_0230

12. ATP + L-Aspartate => ADP + 4-Phospho-L-aspartate, EC 2.7.2.4
   L-Aspartate + ATP -> ADP + 4-Phospho-L-aspartate  (cytoplasmic)
   Genes: SULAZ_1497

13. 4-Phospho-L-aspartate + NADPH + H+ <=> L-Aspartate 4-semialdehyde + Orthophosphate + NADP+, EC 1.2.1.11
   NADPH + H+ + 4-Phospho-L-aspartate <-> NADP+ + L-Aspartate 4-semialdehyde + Orthophosphate  (cytoplasmic)
   Genes: asd

14. L-Aspartate 4-semialdehyde + NADPH + H+ => L-Homoserine + NADP+, EC 1.1.1.3
   NADPH + L-Aspartate 4-semialdehyde + H+ -> L-Homoserine + NADP+  (cytoplasmic)
   Genes: SULAZ_0413

15. ATP + L-Homoserine <=> ADP + O-Phospho-L-homoserine, EC 2.7.1.39
   L-Homoserine + ATP <-> ADP + O-Phospho-L-homoserine  (cytoplasmic)
   Genes: thrB

16. O-Phospho-L-homoserine + H2O => L-Threonine + Orthophosphate, EC 4.2.3.1
   H2O + O-Phospho-L-homoserine -> L-Threonine + Orthophosphate  (cytoplasmic)
   Genes: thrC_1

17. L-Aspartate 4-semialdehyde + NADH + H+ => L-Homoserine + NAD+, EC 1.1.1.3
   L-Aspartate 4-semialdehyde + NADH + H+ -> L-Homoserine + NAD+  (cytoplasmic)
   Genes: SULAZ_0413

18. 2-Phospho-D-glycerate <=> 3-Phospho-D-glycerate, EC 5.4.2.12, 5.4.2.11
   2-Phospho-D-glycerate <-> 3-Phospho-D-glycerate  (cytoplasmic)
   Genes: gpmA

19. 3-Phospho-D-glycerate + NAD+ <=> 3-Phosphonooxypyruvate + NADH + H+, EC 1.1.1.95
   NAD+ + 3-Phospho-D-glycerate <-> 3-Phosphonooxypyruvate + NADH + H+  (cytoplasmic)
   Genes: serA

Genes: SULAZ_1094, SULAZ_0385, asd, SULAZ_0219, SULAZ_1655, thrC_1, SULAZ_0586, serA, glyA, trpA, trpB, thrB, SULAZ_0352, thiO, SULAZ_1497, SULAZ_0413, gpmA, SULAZ_0230